Folate metabolism in Enterobacter cancerogenus ATCC 35316
Subsystem of AGORA 1.03 Enterobacter cancerogenus ATCC 35316, a genome-scale metabolic model of Enterobacter cancerogenus ATCC 35316. It holds 27 reactions and 22 genes.

1. 4-amino-4-deoxychorismate synthase, EC 2.6.1.85
   chorismate + L-glutamine → 4-amino-4-deoxychorismate + L-glutamate(1-)  (cytosol)
   Genes: 500639.8.peg.1542 or 500639.8.peg.1689 or 500639.8.peg.2998

2. 4-aminobenzoate synthase, EC 4.1.3.38
   4-amino-4-deoxychorismate → 4-Aminobenzoate + H+ + pyruvate  (cytosol)
   Genes: 500639.8.peg.918

3. dihydropteroate synthase
   2-Amino-4-hydroxy-6-hydroxymethyl-7,8-dihydropteridine + 4-Aminobenzoate → Dihydropteroate + H2O  (cytosol)
   Genes: 500639.8.peg.3775

4. dihydrofolate synthase, EC 6.3.2.12, 6.3.2.17
   ATP + Dihydropteroate + L-glutamate(1-) → ADP + 7,8-Dihydrofolate + H+ + phosphate  (cytosol)
   Genes: 500639.8.peg.144

5. dihydrofolate reductase
   7,8-Dihydrofolate + NADP+ ⇌ Folate + NADPH  (cytosol)
   Genes: 500639.8.peg.1149 or 500639.8.peg.3224 or 500639.8.peg.483

6. Dihydrofolate Reductase, EC 1.5.1.3
   7,8-Dihydrofolate + H+ + NADPH ⇌ NADP+ + 5,6,7,8-Tetrahydrofolate  (cytosol)
   Genes: 500639.8.peg.1149 or 500639.8.peg.3224 or 500639.8.peg.483

7. Folylpolyglutamate Synthetase
   ATP + 4 L-glutamate(1-) + 5,6,7,8-Tetrahydrofolate → pentaglutamyl folate (THF) + ADP + 3 H2O + H+ + phosphate  (cytosol)
   Genes: 500639.8.peg.1012

8. TetrahydrofolateL-glutamate gamma-ligase (ADP-forming), EC 6.3.2.17
   ATP + L-glutamate(1-) + 5,6,7,8-Tetrahydrofolate → ADP + H+ + phosphate + Tetrahydrofolyl-[Glu](2)  (cytosol)
   Genes: 500639.8.peg.144

9. dihydropteroate synthase, EC 2.5.1.15
   4-Aminobenzoate + 6-hydroxymethyl-dihydropterin pyrophosphate → Dihydropteroate + Diphosphate  (cytosol)
   Genes: 500639.8.peg.2940

10. dihydropteroate synthase, EC 2.5.1.15
   2-Amino-4-hydroxy-6-hydroxymethyl-7,8-dihydropteridine diphosphate + 4-Aminobenzoate → Dihydropteroate + Diphosphate  (cytosol)
   Genes: 500639.8.peg.3775

11. Folylpolyglutamate Synthetase (10Fthf)
   10-Formyltetrahydrofolate + ATP + 4 L-glutamate(1-) → 10-formyltetrahydrofolate-[Glu](5) + ADP + 3 H2O + H+ + phosphate  (cytosol)
   Genes: 500639.8.peg.144

12. alkaline phosphatase (Dihydroneopterin), EC 3.1.3.1
   7,8-dihydroneopterin 3-triphosphate(4-) + 3 H2O → Dihydroneopterin + 2 H+ + 3 phosphate  (cytosol)
   Genes: 500639.8.peg.2843

13. dihydroneopterin aldolase
   Dihydroneopterin → 2-Amino-4-hydroxy-6-hydroxymethyl-7,8-dihydropteridine + glycolaldehyde  (cytosol)
   Genes: 500639.8.peg.3645

14. 2-amino-4-hydroxy-6-hydroxymethyldihydropteridine diphosphokinase
   2-Amino-4-hydroxy-6-hydroxymethyl-7,8-dihydropteridine + ATP → 2-Amino-4-hydroxy-6-hydroxymethyl-7,8-dihydropteridine diphosphate + AMP + H+  (cytosol)
   Genes: 500639.8.peg.389

15. dihydroneopterin aldolase
   Dihydroneopterin → 6-hydroxymethyl dihydropterin + glycolaldehyde  (cytosol)
   Genes: 500639.8.peg.3042

16. 6-hydroxymethyl-dihydropterin pyrophosphokinase, EC 2.7.6.3
   6-hydroxymethyl dihydropterin + ATP → 6-hydroxymethyl-dihydropterin pyrophosphate + AMP + H+  (cytosol)
   Genes: 500639.8.peg.1615

17. Dihydroneopterin triphosphate pyrophosphatase, EC 3.6.1.67
   7,8-dihydroneopterin 3-triphosphate(4-) + H2O → Dihydroneopterin monophosphate + H+ + Diphosphate  (cytosol)
   Genes: 500639.8.peg.1742

18. 5-Formethyltetrahydrofolate Cyclo-Ligase, EC 6.3.3.2
   5-formyltetrahydrofolate(2-) + ATP → ADP + 5,10-Methenyltetrahydrofolate + phosphate  (cytosol)
   Genes: 500639.8.peg.3471

19. Methenyltetrahydrofolate Cyclohydrolase, EC 1.5.1.15, 3.5.4.9
   H2O + 5,10-Methenyltetrahydrofolate ⇌ 10-Formyltetrahydrofolate + H+  (cytosol)
   Genes: 500639.8.peg.2051

20. formyltetrahydrofolate deformylase, EC 3.5.1.10
   10-Formyltetrahydrofolate + H2O → Formate + H+ + 5,6,7,8-Tetrahydrofolate  (cytosol)
   Genes: 500639.8.peg.1617

21. Methylenetetrahydrofolate Dehydrogenase (NADP), EC 1.5.1.5
   5,10-Methylenetetrahydrofolate + NADP+ ⇌ 5,10-Methenyltetrahydrofolate + NADPH  (cytosol)
   Genes: 500639.8.peg.2051

22. methylenetetrahydrofolate reductase NADPH2
   5-Methyltetrahydrofolate + NADP+ ⇌ 2 H+ + 5,10-Methylenetetrahydrofolate + NADPH  (cytosol)
   Genes: 500639.8.peg.4117

23. 5-Methyltetrahydrofolate:NAD+ Oxidoreductase / Ec:1.5.1.20
   5-Methyltetrahydrofolate + NAD+ ⇌ 2 H+ + 5,10-Methylenetetrahydrofolate + NADH  (cytosol)
   Genes: 500639.8.peg.4117

24. GTP 7, 8-8, 9-Dihydrolase, EC 3.5.4.16
   GTP + H2O → Formamidopyrimidine nucleoside triphosphate  (cytosol)
   Genes: 500639.8.peg.26

25. Formamidopyrimidine Nucleoside Triphosphate 7, 8-8, 9-Dihydrolase, EC 3.5.4.16
   Formamidopyrimidine nucleoside triphosphate + H2O → 2,5-Diaminopyrimidine nucleoside triphosphate + Formate + H+  (cytosol)
   Genes: 500639.8.peg.26

26. GTP 7, 8-8, 9-Dihydrolase, EC 3.5.4.16
   2,5-Diaminopyrimidine nucleoside triphosphate → 2,5-Diamino-6-(5-triphosphoryl-3,4-trihydroxy-2-oxopentyl)- amino-4-oxopyrimidine  (cytosol)
   Genes: 500639.8.peg.26

27. 2-Amino-4-Hydroxy-6- (Erythro-1, 2, 3-Trihydroxypropyl) Dihydropteridine Triphosphate 7, 8-8, 9-Dihydrolase, EC 3.5.4.16
   7,8-dihydroneopterin 3-triphosphate(4-) + H2O → 2,5-Diamino-6-(5-triphosphoryl-3,4-trihydroxy-2-oxopentyl)- amino-4-oxopyrimidine  (cytosol)
   Genes: 500639.8.peg.26